Glyoxylate and dicarboxylate metabolism in an organism or community that the file does not name
Subsystem of SRR9220793.asm1 (Gibbons-Lab/2021_microbiome_course_data), a genome-scale metabolic model of an organism or community that the file does not name. It holds 5 reactions and 11 genes.
The model file names no subsystems; reactions are grouped by the subsystem or pathway that their identifiers have in BiGG, VMH, KEGG or MetaCyc, so a group may be only a fragment of its pathway.

1. 2-dehydro-3-deoxy-phosphogluconate aldolase (DDPGA), EC 4.1.3.16, 4.1.3.42
   4 Hydroxy 2 oxoglutarate <=> Glyoxylate + Pyruvate  (cytosol)
   Genes: k141_175_76 or k141_184_16

2. Glyoxylate oxidase (GLXO1)
   Glyoxylate + H2O + NAD+ => 2 H+ + NADH + Oxalate  (cytosol)
   Genes: k141_11_51

3. Glycolate oxidase (GLYCTO1), EC 1.1.3.15
   Glycolate + O2 => Glyoxylate + Hydrogen peroxide  (cytosol)
   Genes: k141_10_3 or (k141_10_4 and k141_10_5) or (k141_10_3 and k141_10_4 and k141_10_5)

4. (3R)-3-Hydroxybutanoyl-CoA hydro-lyase (HBCHLR), EC 4.2.1.55
   (R)-3-Hydroxybutyryl-CoA <=> Crotonoyl-CoA + H2O  (cytosol)
   Genes: k141_265_33 or k141_265_34 or k141_265_75

5. Tartronate semialdehyde reductase (NADP) (TRSARyr)
   2-Hydroxy-3-oxopropanoate + H+ + NADPH => (R)-Glycerate + NADP+  (cytosol)
   Genes: k141_244_5 or k141_94_27